# Biosynthesis of various plant secondary metabolites - Campylobacter jejuni RM1221
KEGG pathway cjr00999
Organism: Campylobacter jejuni RM1221 (Prokaryotes > Bacteria > Campylobacterota > Campylobacter)
Genes are placed on KEGG's reference pathway by orthology. The organism may not use every step.
Class: Metabolism > Biosynthesis of other secondary metabolites

[Reactions]
L-Methionine => S-Adenosyl-L-methionine. Orthophosphate + Diphosphate + S-Adenosyl-L-methionine <=> ATP + L-Methionine + H2O (R00177, EC 2.5.1.6). Catalysed by S-adenosylmethionine synthetase: metK (CJE1239).
3-Dehydroshikimate => 3,5-Dehydroshikimate. 3-Dehydroshikimate + NADP+ <=> 3,5-Dehydroshikimate + NADPH + H+ (R12885, EC 1.1.1.25). Catalysed by shikimate dehydrogenase: aroE (CJE0454).
